BPE_RA6 (Devlin-Moyer/macaw): Ether lipid metabolism
Organism: an organism or community that the file does not name
3 reactions and 2 genes.

1. plasmenylethanolamine 2-acylhydrolase, EC 3.1.1.4
   H2O + O-1-Alk-1-enyl-2-acyl-sn-glycero-3-phosphoethanolamine <=> Carboxylate + 1-(1-Alkenyl)-sn-glycero-3-phosphoethanolamine  (system)
   Genes: BP0878

2. plasmanylcholine 2-acylhydrolase, EC 3.1.1.4
   H2O + 1-Radyl-2-acyl-sn-glycero-3-phosphocholine <=> Carboxylate + 1-Organyl-2-lyso-sn-glycero-3-phosphocholine  (system)
   Genes: BP0878

3. Plasmenylethanolamine ethanolamine phosphohydrolase, EC 3.1.4.3
   H2O + O-1-Alk-1-enyl-2-acyl-sn-glycero-3-phosphoethanolamine <=> Ethanolamine phosphate + 1-Alkenyl-2-acylglycerol  (system)
   Genes: BP2337